A KEGG organism pathway
Organism: Fundidesulfovibrio sp. YSD1
Derived from the reference map by orthology, which does not show that the pathway is active here.
Only part of this genome's gene assignments is listed here.

[Reaction sequence 1]
Step 1: L-Proline <=> (S)-1-Pyrroline-5-carboxylate. L-Proline + Quinone <=> (S)-1-Pyrroline-5-carboxylate + Hydroquinone (R01253, EC 1.5.5.2). Catalysed by RHH-type transcriptional regulator, proline utilization regulon repressor / proline dehydrogenase / delta 1-pyrroline-5-carboxylate dehydrogenase: pruA (YSD1_07050).
Step 2: (S)-1-Pyrroline-5-carboxylate <=> L-Glutamate 5-semialdehyde. L-Glutamate 5-semialdehyde <=> (S)-1-Pyrroline-5-carboxylate + H2O (R03314). Non-enzymatic.
Step 3: L-Glutamate 5-semialdehyde <=> L-Glutamate. L-Glutamate 5-semialdehyde + NADP+ + H2O <=> L-Glutamate + NADPH + H+ (R13148, EC 1.2.1.88). Catalysed by RHH-type transcriptional regulator, proline utilization regulon repressor / proline dehydrogenase / delta 1-pyrroline-5-carboxylate dehydrogenase: pruA.

[Further reactions]
* Fumarate <=> (S)-Malate. (S)-Malate <=> Fumarate + H2O (R01082, EC 4.2.1.2). Catalysed by fumarate hydratase, class II: fumC (YSD1_19670).
* Pyruvate <=> Oxaloacetate. ATP + Pyruvate + HCO3- <=> ADP + Orthophosphate + Oxaloacetate (R00344, EC 6.4.1.1). Catalysed by pyruvate carboxylase: YSD1_07310.
* L-Methionine <=> S-Adenosyl-L-methionine. Orthophosphate + Diphosphate + S-Adenosyl-L-methionine <=> ATP + L-Methionine + H2O (R00177, EC 2.5.1.6). Catalysed by S-adenosylmethionine synthetase: metK (YSD1_17720).
* S-Methyl-5-thio-D-ribose 1-phosphate <=> S-Methyl-5-thio-D-ribulose 1-phosphate (R04420, EC 5.3.1.23). Catalysed by methylthioribose-1-phosphate isomerase: mtnA (YSD1_31380).
* Cobalt-sirohydrochlorin <=> Cobalt-factor III. Cobalt-sirohydrochlorin + S-Adenosyl-L-methionine <=> Cobalt-factor III + S-Adenosyl-L-homocysteine (R05808, EC 2.1.1.151). Catalysed by precorrin-2/cobalt-factor-2 C20-methyltransferase: cobI (YSD1_19970).
* Cobalt-precorrin 5B <=> Cobalt-precorrin 6. Cobalt-precorrin 5B + S-Adenosyl-L-methionine <=> Cobalt-precorrin 6 + S-Adenosyl-L-homocysteine (R07773, EC 2.1.1.195). Catalysed by cobalt-precorrin-5B (C1)-methyltransferase: cbiD (YSD1_18470).
* 2-(Formamido)-N1-(5'-phosphoribosyl)acetamidine <=> Aminoimidazole ribotide. ATP + 2-(Formamido)-N1-(5'-phosphoribosyl)acetamidine <=> ADP + Orthophosphate + Aminoimidazole ribotide (R04208, EC 6.3.3.1). Catalysed by phosphoribosylformylglycinamidine cyclo-ligase: purM (YSD1_14610).
* Phosphoenolpyruvate <=> Pyruvate. ATP + Pyruvate <=> ADP + Phosphoenolpyruvate (R00200, EC 2.7.1.40). Catalysed by pyruvate kinase: pyk (YSD1_27160).
* Precorrin 2 <=> Precorrin 3A. S-Adenosyl-L-methionine + Precorrin 2 <=> S-Adenosyl-L-homocysteine + Precorrin 3A + H+ (R03948, EC 2.1.1.130). Catalysed by precorrin-2/cobalt-factor-2 C20-methyltransferase: cobI.
* 3-(Imidazol-4-yl)-2-oxopropyl phosphate <=> L-Histidinol phosphate. L-Histidinol phosphate + 2-Oxoglutarate <=> 3-(Imidazol-4-yl)-2-oxopropyl phosphate + L-Glutamate (R03243, EC 2.6.1.9). Catalysed by histidinol-phosphate aminotransferase: hisC_1 (YSD1_23230).
* L-Glutamyl-tRNA(Glu) <=> (S)-4-Amino-5-oxopentanoate. L-Glutamyl-tRNA(Glu) + NADPH + H+ <=> (S)-4-Amino-5-oxopentanoate + tRNA(Glu) + NADP+ (R04109, EC 1.2.1.70). Catalysed by glutamyl-tRNA reductase: hemA (YSD1_04910).
* Glycine <=> Ammonia. Glycine + Tetrahydrofolate + NAD+ <=> 5,10-Methylenetetrahydrofolate + Ammonia + CO2 + NADH + H+ (R01221, EC 1.4.1.27). Catalysed by glycine cleavage system T protein (aminomethyltransferase): gcvT (YSD1_32950).
* (2S,4S)-4-Hydroxy-2,3,4,5-tetrahydrodipicolinate <=> 2,3,4,5-Tetrahydrodipicolinate. 2,3,4,5-Tetrahydrodipicolinate + NAD+ + H2O <=> (2S,4S)-4-Hydroxy-2,3,4,5-tetrahydrodipicolinate + NADH + H+ (R04198, EC 1.17.1.8). Catalysed by 4-hydroxy-tetrahydrodipicolinate reductase: dapB (YSD1_02510).
* (2S,4S)-4-Hydroxy-2,3,4,5-tetrahydrodipicolinate <=> 2,3,4,5-Tetrahydrodipicolinate. 2,3,4,5-Tetrahydrodipicolinate + NADP+ + H2O <=> (2S,4S)-4-Hydroxy-2,3,4,5-tetrahydrodipicolinate + NADPH + H+ (R04199, EC 1.17.1.8). Catalysed by 4-hydroxy-tetrahydrodipicolinate reductase: dapB.
* Nitrogen <=> Ammonia. 16 ATP + Nitrogen + 8 Reduced ferredoxin + 8 H+ + 16 H2O <=> 16 Orthophosphate + 16 ADP + 8 Oxidized ferredoxin + 2 Ammonia + Hydrogen (R05185, EC 1.18.6.1). Catalysed by nitrogenase iron protein NifH: nifH (YSD1_15450).
* 7-Carboxy-7-carbaguanine <=> 7-Cyano-7-carbaguanine. 2 ATP + Ammonia + 7-Carboxy-7-carbaguanine <=> 2 AMP + 2 Diphosphate + 7-Cyano-7-carbaguanine (R09978, EC 6.3.4.20). Catalysed by 7-cyano-7-deazaguanine synthase: queC (YSD1_10590).
* Acetate <=> Acetyl-CoA. ATP + Acetate + CoA <=> AMP + Diphosphate + Acetyl-CoA (R00235, EC 6.2.1.1). Catalysed by acetyl-CoA synthetase: YSD1_03340, acs_1 (YSD1_18170), acs_2 (YSD1_18290).
* Orotate + 5-Phospho-alpha-D-ribose 1-diphosphate <=> Orotidine 5'-phosphate. Orotidine 5'-phosphate + Diphosphate <=> Orotate + 5-Phospho-alpha-D-ribose 1-diphosphate (R01870, EC 2.4.2.10). Catalysed by orotate phosphoribosyltransferase: pyrE (YSD1_18820).
* dTMP <=> dTDP. ATP + dTMP <=> ADP + dTDP (R02094, EC 2.7.4.9). Catalysed by dTMP kinase: tmk (YSD1_24290).
* alpha-D-Glucosamine 1-phosphate <=> N-Acetyl-alpha-D-glucosamine 1-phosphate. Acetyl-CoA + alpha-D-Glucosamine 1-phosphate <=> CoA + N-Acetyl-alpha-D-glucosamine 1-phosphate (R05332, EC 2.3.1.157). Catalysed by bifunctional UDP-N-acetylglucosamine pyrophosphorylase / glucosamine-1-phosphate N-acetyltransferase: glmU (YSD1_23530).
* N-Acetyl-alpha-D-glucosamine 1-phosphate <=> UDP-N-acetyl-alpha-D-glucosamine. UTP + N-Acetyl-alpha-D-glucosamine 1-phosphate <=> Diphosphate + UDP-N-acetyl-alpha-D-glucosamine (R00416, EC 2.7.7.23). Catalysed by bifunctional UDP-N-acetylglucosamine pyrophosphorylase / glucosamine-1-phosphate N-acetyltransferase: glmU.
* L-Tyrosine <=> 3-(4-Hydroxyphenyl)pyruvate. L-Tyrosine + 2-Oxoglutarate <=> 3-(4-Hydroxyphenyl)pyruvate + L-Glutamate (R00734, EC 2.6.1.9). Catalysed by histidinol-phosphate aminotransferase: hisC_1.
* Xanthosine 5'-phosphate <=> GMP. ATP + Xanthosine 5'-phosphate + Ammonia <=> AMP + Diphosphate + GMP (R01230, EC 6.3.5.2). Catalysed by GMP synthase (glutamine-hydrolysing): guaA (YSD1_00940).
* Xanthosine 5'-phosphate <=> GMP. ATP + Xanthosine 5'-phosphate + L-Glutamine + H2O <=> AMP + Diphosphate + GMP + L-Glutamate (R01231, EC 6.3.5.2). Catalysed by GMP synthase (glutamine-hydrolysing): guaA.
* [Protein]-S8-aminomethyldihydrolipoyllysine + Tetrahydrofolate <=> Dihydrolipoylprotein + 5,10-Methylenetetrahydrofolate + Ammonia (R04125, EC 2.1.2.10). Catalysed by glycine cleavage system T protein (aminomethyltransferase): gcvT.
* Phenylpyruvate <=> L-Phenylalanine. L-Phenylalanine + 2-Oxoglutarate <=> Phenylpyruvate + L-Glutamate (R00694, EC 2.6.1.9). Catalysed by histidinol-phosphate aminotransferase: hisC_1.
* alpha-D-Glucose 6-phosphate <=> D-Glucose 1-phosphate. D-Glucose 1-phosphate <=> alpha-D-Glucose 6-phosphate (R00959, EC 5.4.2.2). Catalysed by phosphoglucomutase: pgm (YSD1_02990).
* 12,18-Didecarboxysiroheme <=> Fe-coproporphyrin III (R12001). Catalysed by Fe-coproporphyrin III synthase: ahbC (YSD1_20070).
* Starch <=> D-Glucose 1-phosphate. Starch + Orthophosphate <=> Amylose + D-Glucose 1-phosphate (R02111, EC 2.4.1.1). Catalysed by 4-alpha-glucanotransferase: malQ (YSD1_15890).
* D-Glucose 1-phosphate <=> D-Glucose 6-phosphate (R08639, EC 5.4.2.2). Catalysed by phosphoglucomutase: pgm.
* Ubiquinone + NADH + H+ => Ubiquinol + NAD+. Ubiquinone + NADH + H+ + 4 H+ <=> Ubiquinol + NAD+ + 4 H+ (R11945, EC 7.1.1.2). Catalysed by NADH-quinone oxidoreductase subunit H: nuoH_2 (YSD1_28420), nuoH_3 (YSD1_31590).
* Pantetheine 4'-phosphate <=> Dephospho-CoA. Dephospho-CoA + H2O <=> Pantetheine 4'-phosphate + AMP (R03036, EC 3.6.1.9). Catalysed by nucleoside triphosphate diphosphatase: mazG (YSD1_23330).
* L-Glutamate <=> (S)-1-Pyrroline-5-carboxylate. (S)-1-Pyrroline-5-carboxylate + NAD+ + 2 H2O <=> L-Glutamate + NADH + H+ (R00707, EC 1.2.1.88). Catalysed by RHH-type transcriptional regulator, proline utilization regulon repressor / proline dehydrogenase / delta 1-pyrroline-5-carboxylate dehydrogenase: pruA.
* L-erythro-4-Hydroxyglutamate <=> L-1-Pyrroline-3-hydroxy-5-carboxylate. L-1-Pyrroline-3-hydroxy-5-carboxylate + NAD+ + 2 H2O <=> L-erythro-4-Hydroxyglutamate + NADH + H+ (R04444, EC 1.2.1.88). Catalysed by RHH-type transcriptional regulator, proline utilization regulon repressor / proline dehydrogenase / delta 1-pyrroline-5-carboxylate dehydrogenase: pruA.
* L-erythro-4-Hydroxyglutamate <=> L-1-Pyrroline-3-hydroxy-5-carboxylate. L-1-Pyrroline-3-hydroxy-5-carboxylate + NADP+ + 2 H2O <=> L-erythro-4-Hydroxyglutamate + NADPH + H+ (R04445, EC 1.2.1.88). Catalysed by RHH-type transcriptional regulator, proline utilization regulon repressor / proline dehydrogenase / delta 1-pyrroline-5-carboxylate dehydrogenase: pruA.
* L-erythro-4-Hydroxyglutamate <=> L-4-Hydroxyglutamate semialdehyde. L-erythro-4-Hydroxyglutamate + NADH + H+ <=> L-4-Hydroxyglutamate semialdehyde + NAD+ + H2O (R05051, EC 1.2.1.88). Catalysed by RHH-type transcriptional regulator, proline utilization regulon repressor / proline dehydrogenase / delta 1-pyrroline-5-carboxylate dehydrogenase: pruA.
* Acetate <=> Acetyl adenylate. ATP + Acetate <=> Diphosphate + Acetyl adenylate (R00316, EC 6.2.1.1). Catalysed by acetyl-CoA synthetase: YSD1_03340, acs_1, acs_2.
* Acetyl adenylate <=> Acetyl-CoA. Acetyl adenylate + CoA <=> AMP + Acetyl-CoA (R00236, EC 6.2.1.1). Catalysed by acetyl-CoA synthetase: YSD1_03340, acs_1, acs_2.
* Phosphoenolpyruvate <=> Pyruvate. Nucleoside triphosphate + Pyruvate <=> NDP + Phosphoenolpyruvate (R02320, EC 2.7.1.40). Catalysed by pyruvate kinase: pyk.
* L-Phenylalanine <=> 2-Phenylacetamide. L-Phenylalanine + Oxygen <=> 2-Phenylacetamide + CO2 (R00698, EC 1.11.1.21). Catalysed by catalase-peroxidase: katG (YSD1_33410).
* 4-Coumaryl alcohol <=> p-Hydroxyphenyl lignin (R04007, EC 1.11.1.21). Catalysed by catalase-peroxidase: katG.
* Coniferyl alcohol <=> Guaiacyl lignin (R02596, EC 1.11.1.21). Catalysed by catalase-peroxidase: katG.
* Sinapyl alcohol <=> Syringyl lignin (R03919, EC 1.11.1.21). Catalysed by catalase-peroxidase: katG.
* GTP <=> GMP. GTP + H2O <=> GMP + Diphosphate (R00426, EC 3.6.1.9). Catalysed by nucleoside triphosphate diphosphatase: mazG.
* GDP <=> GTP. GTP + Pyruvate <=> GDP + Phosphoenolpyruvate (R00430, EC 2.7.1.40). Catalysed by pyruvate kinase: pyk.
* Guanine <=> GMP. GMP + Diphosphate <=> Guanine + 5-Phospho-alpha-D-ribose 1-diphosphate (R01229, EC 2.4.2.8). Catalysed by hypoxanthine phosphoribosyltransferase: hpt (YSD1_00640).
* Xanthine <=> Xanthosine 5'-phosphate. Xanthosine 5'-phosphate + Diphosphate <=> Xanthine + 5-Phospho-alpha-D-ribose 1-diphosphate (R02142, EC 2.4.2.8). Catalysed by hypoxanthine phosphoribosyltransferase: hpt.
* Tetrahydrofolate <=> 10-Formyltetrahydrofolate. 10-Formyltetrahydrofolate + H2O <=> Formate + Tetrahydrofolate (R00944, EC 3.5.1.10). Catalysed by formyltetrahydrofolate deformylase: purU (YSD1_31270).
* ATP <=> AMP. ATP + H2O <=> AMP + Diphosphate (R00087, EC 3.6.1.9). Catalysed by nucleoside triphosphate diphosphatase: mazG.
* dATP <=> dADP. dATP + Pyruvate <=> dADP + Phosphoenolpyruvate (R01138, EC 2.7.1.40). Catalysed by pyruvate kinase: pyk.
* IMP <=> Hypoxanthine. IMP + Diphosphate <=> Hypoxanthine + 5-Phospho-alpha-D-ribose 1-diphosphate (R01132, EC 2.4.2.8). Catalysed by hypoxanthine phosphoribosyltransferase: hpt.
* CTP <=> CMP. CTP + H2O <=> CMP + Diphosphate (R00515, EC 3.6.1.9). Catalysed by nucleoside triphosphate diphosphatase: mazG.
* dUDP <=> dUMP. ATP + dUMP <=> ADP + dUDP (R02098, EC 2.7.4.9). Catalysed by dTMP kinase: tmk.
* alpha-D-Ribose 1-phosphate <=> D-Ribose 5-phosphate (R01057, EC 5.4.2.2). Catalysed by phosphoglucomutase: pgm.
* UMP <=> UTP. UTP + H2O <=> UMP + Diphosphate (R00662, EC 3.6.1.9). Catalysed by nucleoside triphosphate diphosphatase: mazG.
* UDP-glucose <=> D-Glucose 1-phosphate. UDP-glucose + H2O <=> UMP + D-Glucose 1-phosphate (R00287, EC 3.6.1.9). Catalysed by nucleoside triphosphate diphosphatase: mazG.
* 3-Hydroxyanthranilate <=> Cinnavalininate. 2 3-Hydroxyanthranilate + 4 Oxygen <=> Cinnavalininate + 2 Superoxide + 2 Hydrogen peroxide + 2 H+ (R02670, EC 1.11.1.21). Catalysed by catalase-peroxidase: katG.
* Nicotinate D-ribonucleotide <=> Deamino-NAD+. Deamino-NAD+ + H2O <=> AMP + Nicotinate D-ribonucleotide (R03004, EC 3.6.1.9). Catalysed by nucleoside triphosphate diphosphatase: mazG.
* dGDP <=> dGTP. dGTP + Pyruvate <=> dGDP + Phosphoenolpyruvate (R01858, EC 2.7.1.40). Catalysed by pyruvate kinase: pyk.
* dTTP <=> dTMP. dTTP + H2O <=> dTMP + Diphosphate (R11323, EC 3.6.1.9). Catalysed by nucleoside triphosphate diphosphatase: mazG.
* Maltose <=> D-Glucose. Amylose + n D-Glucose <=> n Maltose (R05196, EC 2.4.1.25). Catalysed by 4-alpha-glucanotransferase: malQ.
* Propanoate <=> Propanoyl-CoA. ATP + Propanoate + CoA <=> AMP + Diphosphate + Propanoyl-CoA (R00925, EC 6.2.1.1). Catalysed by acetyl-CoA synthetase: YSD1_03340, acs_1, acs_2.
* L-Glutamate 5-semialdehyde <=> L-Glutamate. L-Glutamate 5-semialdehyde + NAD+ + H2O <=> L-Glutamate + NADH + H+ (R00245, EC 1.2.1.88). Catalysed by RHH-type transcriptional regulator, proline utilization regulon repressor / proline dehydrogenase / delta 1-pyrroline-5-carboxylate dehydrogenase: pruA.
* ITP <=> IMP. ITP + H2O <=> IMP + Diphosphate (R00720, EC 3.6.1.66, 3.6.1.8). Catalysed by nucleoside triphosphate diphosphatase: mazG.
* Nicotinamide D-ribonucleotide <=> NAD+. NAD+ + H2O <=> AMP + Nicotinamide D-ribonucleotide (R00103, EC 3.6.1.9). Catalysed by nucleoside triphosphate diphosphatase: mazG.

[Other genes on the map]
* atpA (YSD1_23490): F-type H+/Na+-transporting ATPase subunit alpha [K02111; EC 7.1.2.2, 7.2.2.1]

Name of this pathway: Metabolic pathways - Fundidesulfovibrio sp. YSD1
KEGG pathway fun01100
Class: Pathway map

[Modules complete in this genome]
* F-type ATPase, prokaryotes and chloroplasts (M00157)
* Proline degradation, proline => glutamate (M00970)
* PreQ1 biosynthesis, GTP => 7-Aminomethyl-7-deazaguanine (M00988)
